Pathway: Base excision repair - Cutibacterium acnes TypeIA2 P.acn33
KEGG pathway paz03410
Organism: Cutibacterium acnes TypeIA2 P.acn33 (Prokaryotes > Bacteria > Actinomycetota > Cutibacterium)
The steps and any description are KEGG's general ones. This genome's genes are matched to them by orthology.
Class: Genetic Information Processing > Replication and repair

[Genes]
  TIA2EST2_01080: endonuclease III [K10773; EC 3.2.2.-, 4.2.99.18]
  TIA2EST2_02720: uracil-DNA glycosylase [K03648; EC 3.2.2.27]
  TIA2EST2_01435: putative A/G-specific adenine glycosylase [K03575; EC 3.2.2.31]
  TIA2EST2_10925: 3-methyladenine DNA glycosylase [K03652; EC 3.2.2.21]
  TIA2EST2_07875: formamidopyrimidine-DNA glycosylase [K10563; EC 3.2.2.23, 4.2.99.18]
  TIA2EST2_07150: formamidopyrimidine/5-formyluracil/5-hydroxymethyluracil DNA glycosylase [K10563; EC 3.2.2.23, 4.2.99.18]
  TIA2EST2_06060: uracil-DNA glycosylase [K21929; EC 3.2.2.27]
  TIA2EST2_09220: exodeoxyribonuclease III [K01142; EC 3.1.11.2]
  TIA2EST2_10870: endonuclease IV [K01151; EC 3.1.21.2]
  TIA2EST2_03835: DNA polymerase I [K02335; EC 2.7.7.7]
  TIA2EST2_07895: DNA ligase (NAD(+)) [K01972; EC 6.5.1.2]
